One subsystem of AGORA2 Streptococcus sanguinis SK1058, a genome-scale metabolic model of Streptococcus sanguinis SK1058, version 2.01: 6 reactions and 10 genes.

1. S-Alkyl-L-cysteine S-oxide alkyl-sulfenate-lyase
   S-Alkyl-L-cysteine S-oxide ⇌ 2-aminoacrylic acid + Alkyl sulfenate  (cytosol)
   Genes: HMPREF9395_RS06610

2. 2-mercaptoethanesulfonate,acetoacetate:NADP+ oxidoreductase
   Acetoacetate + Coenzyme M + NADP+ ⇌ CO2 + NADPH + 2-(2-Oxopropylthio)ethanesulfonate  (cytosol)
   Genes: trxB

3. S-Methyl-3-phospho-1-thio-D-glycerate phosphohydrolase
   H2O + S-Methyl-3-phospho-1-thio-D-glycerate ⇌ H+ + S-Methyl-1-thio-D-glycerate + phosphate  (cytosol)
   Genes: DQM63_RS11410 or HMPREF9395_RS08660

4. Thioredoxin reductase (EC 1.8.1.9)
   H+ + NADPH + Oxidized thioredoxin ⇌ NADP+ + Reduced thioredoxin  (cytosol)
   Genes: HMPREF9395_RS11040 or HMPREF9395_RS03830

5. Thiosulfate thiol sulfurtransferase
   2 Reduced glutathione + thiosulfate(2-) ⇌ Oxidized glutathione + Hydrogen sulfide + Sulfite  (cytosol)
   Genes: DQM63_RS02080 or DQM63_RS05880 or HMPREF9395_RS05605 or WP_032915572.1

6. Hydrogen sulfide oxidation
   Hydrogen sulfide + 2 O2 → 2 H+ + sulfate  (cytosol)

Subsystem: Sulfur metabolism